AGORA2 Klebsiella pneumoniae subsp pneumoniae KpQ3: Tryptophan metabolism
Organism: Klebsiella pneumoniae subsp pneumoniae KpQ3
16 reactions and 34 genes.
Reactions are grouped by the subsystem they have in other AGORA2 strains.

reaction | equation | compartment | EC | gene rule | PMID
5-Hydroxy-L-Tryptophan Decarboxy-Lyase | 5-hydroxy-L-tryptophan + H+ → CO2 + Serotonin | cytoplasm | 4.1.1.28 | B819_RS23835 or WP_004181636.1 | -
5-Hydroxykynurenamine Decarboxy-Lyase | 5-hydroxykynurenine + H+ → 5-Hydroxykynurenamine + CO2 | cytoplasm | 4.1.1.28 | WP_004181636.1 or B819_RS23835 | -
Acetyl Coenzyme A C-Acetyltransferase | 2 Acetyl-CoA ⇌ Acetoacetyl-CoA + CoA | cytoplasm | 2.3.1.9 | B819_RS19005 or B819_RS13255 or B819_RS11505 or B819_RS24280 or WP_004150456.1 or B819_RS16540 or WP_004179834.1 or B819_RS11505 or WP_002913358.1 or WP_002916052.1 or B819_RS10425 or WP_004189579.1 or B819_RS24280 or B819_RS13255 or B819_RS19005 or B819_RS16540 or WP_004179693.1 or WP_004151578.1 | -
anthranilate synthase | chorismate + L-glutamine → anthranilate + L-glutamate + H+ + Pyruvate | cytoplasm | 4.1.3.27 | 1226115.3.3172_1.peg or 1226115.3.3173_2_5.peg | -
anthranilate phosphoribosyltransferase | anthranilate + 5-Phospho-alpha-D-ribose 1-diphosphate → Diphosphate + N-(5-Phospho-D-ribosyl)anthranilate | cytoplasm | 2.4.2.18 | 1226115.3.3173_2_5.peg | -
phosphoribosylanthranilate isomerase | N-(5-Phospho-D-ribosyl)anthranilate ⇌ 1-(2-Carboxyphenylamino)-1-deoxy-D-ribulose 5-phosphate | cytoplasm | 5.3.1.24 | 1226115.3.3174_9_6.peg | -
indole-3-glycerol-phosphate synthase | 1-(2-Carboxyphenylamino)-1-deoxy-D-ribulose 5-phosphate + H+ → C-(3-Indolyl)-glycerol 3-phosphate + CO2 + H2O | cytoplasm | 4.1.1.48 | 1226115.3.3174_9_6.peg | -
tryptophan synthase (indoleglycerol phosphate) | C-(3-Indolyl)-glycerol 3-phosphate + L-serine → Glyceraldehyde 3-phosphate + H2O + L-tryptophan | cytoplasm | 4.2.1.20 | 1226115.3.3175_11.peg or 1226115.3.3176_10.peg | -
(1S,2R)-1-C-(indol-3-yl)glycerol 3-phosphate | C-(3-Indolyl)-glycerol 3-phosphate ⇌ Glyceraldehyde 3-phosphate + Indole | cytoplasm | 4.2.1.20 | (B819_RS09405 and B819_RS09410) or B819_RS04495 | -
tryptophan synthase (indole) | Indole + L-serine → H2O + L-tryptophan | cytoplasm | 4.2.1.122, 4.2.1.20 | (B819_RS09410 and B819_RS09405) or B819_RS04495 | -
L-Tryptophan Decarboxy-Lyase | H+ + L-tryptophan → CO2 + Tryptamine | cytoplasm | 4.1.1.28 | WP_004181636.1 or B819_RS23835 | -
anthranilate synthase 2 | chorismate + Ammonium → anthranilate + H2O + H+ + Pyruvate | cytoplasm | 4.1.3.27 | B819_RS09425 and B819_RS09420 | -
5-(2-Formylethyl)-4,6-dihydroxypicolinate: NADP+ Oxidoreductase | 5-(beta-Formylethyl)-4,6-dihydroxypicolinate + H2O + NADP+ ⇌ 5-(beta-Carboxyethyl)-4,6-dihydroxypicolinate + 2 H+ + NADPH | cytoplasm | - | B819_RS11905 or WP_002920570.1 or WP_002913227.1 or B819_RS21680 or WP_004190003.1 | -
5-(2-Formylethyl)-4,6-dihydroxypicolinate: NAD+ Oxidoreductase | 5-(beta-Formylethyl)-4,6-dihydroxypicolinate + H2O + NAD+ ⇌ 5-(beta-Carboxyethyl)-4,6-dihydroxypicolinate + 2 H+ + NADH | cytoplasm | - | WP_004190003.1 or B819_RS21680 or WP_002913227.1 or WP_002920570.1 or B819_RS11905 | -
Catalase | 2 3-hydroxyanthranilate + 4 O2 → Cinnavalininate + 2 Hydrogen peroxide + 4 H+ + 2 superoxide | cytoplasm | 1.11.1.6 | B819_RS09315 or B819_RS12135 | -
Picolinic Acid Decarboxylase | cis,cis-2-amino-3-(3-oxoprop-1-enyl)but-2-enedioate + H+ → 2-aminomuconate 6-semialdehyde(1-) + CO2 | cytoplasm | 4.1.1.45 | WP_002920331.1 or WP_004180410.1 | -

Genes: B819_RS23835, WP_004181636.1, B819_RS19005, B819_RS13255, B819_RS11505, B819_RS24280, WP_004150456.1, B819_RS16540, WP_004179834.1, WP_002913358.1, WP_002916052.1, B819_RS10425, WP_004189579.1, WP_004179693.1, WP_004151578.1, 1226115.3.3173_2_5.peg, 1226115.3.3172_1.peg, B819_RS09425, B819_RS09420, B819_RS11905, WP_002920570.1, WP_002913227.1, B819_RS21680, WP_004190003.1, B819_RS09315, B819_RS12135, 1226115.3.3174_9_6.peg, WP_002920331.1, WP_004180410.1, 1226115.3.3175_11.peg, 1226115.3.3176_10.peg, B819_RS09410, B819_RS09405, B819_RS04495